Clostridium_difficile_BI1_SEED_model (emmamglass/reconstructor): Reactions with no subsystem (part 1 of 3)
Organism: Clostridioides difficile BI1
327 reactions and 252 genes.

- H2O + N-Acyl-L-aspartate ⇌ L-Aspartate + Carboxylic acid in the cytosol_0. N-Acyl-L-aspartate amidohydrolase (EC 3.5.1.15), encoded by fig|699034.5.peg.1338.
- H2O + gly-asp-L ⇌ Glycine + L-Aspartate in the cytosol_0. aminopeptidase (EC 3.4.13.18), encoded by (fig|699034.5.peg.107 or fig|699034.5.peg.1623) or (fig|699034.5.peg.1230 or fig|699034.5.peg.1231) or (fig|699034.5.peg.2614 or fig|699034.5.peg.2490 or fig|699034.5.peg.2338).
- H2O + Gly-Phe ⇌ Glycine + L-Phenylalanine in the cytosol_0. Gly-Phe aminopeptidase (EC 3.4.11.2), encoded by (fig|699034.5.peg.107 or fig|699034.5.peg.1623) or (fig|699034.5.peg.1231 or fig|699034.5.peg.1230) or (fig|699034.5.peg.2490 or fig|699034.5.peg.2614 or fig|699034.5.peg.2338).
- H2O + L-alanylglycine ⇌ Glycine + L-Alanine in the cytosol_0. aminopeptidase (EC 3.4.13.18), encoded by (fig|699034.5.peg.1623 or fig|699034.5.peg.107) or (fig|699034.5.peg.1230 or fig|699034.5.peg.1231) or (fig|699034.5.peg.2338 or fig|699034.5.peg.2614 or fig|699034.5.peg.2490).
- H2O + Gly-Tyr ⇌ Glycine + L-Tyrosine in the cytosol_0. Gly-Try aminopeptidase (EC 3.4.11.2), encoded by (fig|699034.5.peg.1623 or fig|699034.5.peg.107) or (fig|699034.5.peg.1231 or fig|699034.5.peg.1230) or (fig|699034.5.peg.2614 or fig|699034.5.peg.2490 or fig|699034.5.peg.2338).
- H2O + Gly-Gln ⇌ Glycine + L-Glutamine in the cytosol_0. aminopeptidase (EC 3.4.13.18), encoded by (fig|699034.5.peg.107 or fig|699034.5.peg.1623) or (fig|699034.5.peg.1231 or fig|699034.5.peg.1230) or (fig|699034.5.peg.2338 or fig|699034.5.peg.2490 or fig|699034.5.peg.2614).
- H2O + Gly-Cys ⇌ Glycine + L-Cysteine in the cytosol_0. Gly-Cys aminopeptidase (EC 3.4.11.2), encoded by (fig|699034.5.peg.1623 or fig|699034.5.peg.107) or (fig|699034.5.peg.1230 or fig|699034.5.peg.1231) or (fig|699034.5.peg.2490 or fig|699034.5.peg.2614 or fig|699034.5.peg.2338).
- H2O + gly-glu-L ⇌ L-Glutamate + Glycine in the cytosol_0. methionyl aminopeptidase, encoded by (fig|699034.5.peg.1623 or fig|699034.5.peg.107) or (fig|699034.5.peg.1231 or fig|699034.5.peg.1230) or (fig|699034.5.peg.2614 or fig|699034.5.peg.2490 or fig|699034.5.peg.2338).
- ATP + L-Glutamate + 10-Formyltetrahydrofolate → ADP + Phosphate + H+ + 10-Formyl-THF-L-glutamate in the cytosol_0. 10-Formyltetrahydrofolate:L-glutamate ligase (ADP-forming) (EC 6.3.2.12, 6.3.2.17), encoded by fig|699034.5.peg.3278 and fig|699034.5.peg.3278.
- H2O + ala-L-glu-L ⇌ L-Glutamate + L-Alanine in the cytosol_0. methionyl aminopeptidase, encoded by (fig|699034.5.peg.107 or fig|699034.5.peg.1623) or (fig|699034.5.peg.1231 or fig|699034.5.peg.1230) or (fig|699034.5.peg.2490 or fig|699034.5.peg.2614 or fig|699034.5.peg.2338).
- 2-Oxoglutarate + 4-Hydroxy-L-glutamate ⇌ L-Glutamate + 4-Hydroxy-2-oxoglutarate in the cytosol_0. 4-Hydroxy-L-glutamate:2-oxoglutarate aminotransferase (EC 2.6.1.23), encoded by fig|699034.5.peg.1000 or fig|699034.5.peg.2373 or fig|699034.5.peg.2844 or fig|699034.5.peg.3368 or fig|699034.5.peg.2252 or fig|699034.5.peg.2489 or fig|699034.5.peg.124 or fig|699034.5.peg.1345 or fig|699034.5.peg.2284 or fig|699034.5.peg.3438.
- L-Glutamate + H+ + L-3-Cyanoalanine → H2O + CO2 + gamma-Glutamyl-3-aminopropiononitrile in the cytosol_0. gamma glutamyltranspeptidase family protein (EC 2.3.2.2), encoded by fig|699034.5.peg.1483.
- ATP + L-Glutamate + H+ ⇌ ADP + L-Glutamyl 1-phosphate in the cytosol_0. ATP:L-glutamate 1-phosphotransferase (EC 2.7.2.13), encoded by fig|699034.5.peg.3188.
- 0.00793966 Riboflavin + 0.00793966 Calomide + 0.00793966 Sulfate + 0.00180606 Stearoyllipoteichoic acid (n=24), linked, unsubstituted + 0.0424026 GTP + 0.00180606 Isoheptadecanoyllipoteichoic acid (n=24), linked, unsubstituted + 0.00180606 Anteisoheptadecanoyllipoteichoic acid (n=24), linked, N-acetyl-D-glucosamine + 0.307716 L-Valine + 0.186842 L-Threonine + 0.00793966 Mn2+ + 0.00180606 glycerol teichoic acid (n=45), linked, unsubstituted + 0.00180606 Anteisoheptadecanoyllipoteichoic acid (n=24), linked, glucose substituted + 0.00180606 Anteisoheptadecanoyllipoteichoic acid (n=24), linked, D-alanine substituted + 0.00793966 Menaquinone 8 + 0.270429 L-Isoleucine + 0.0192564 TTP + 0.00793966 Heme + 0.00793966 Zn2+ + 0.00793966 TPP + 0.00793966 NAD + 0.148326 L-Aspartate + 0.00793966 CoA + 0.00180606 Isoheptadecanoyllipoteichoic acid (n=24), linked, D-alanine substituted + 0.00793966 K+ + 0.00180606 Isoheptadecanoyllipoteichoic acid (n=24), linked, N-acetyl-D-glucosamine + 0.0192564 dATP + 0.11104 L-Tyrosine + 41.2914 ATP + 0.176189 L-Phenylalanine + 0.00180606 Bactoprenyl diphosphate + 0.261005 L-Glutamine + 0.34746 L-Leucine + 0.00793966 Pyridoxal phosphate + 0.00793966 Ca2+ + 0.00180606 Isoheptadecanoyllipoteichoic acid (n=24), linked, glucose substituted + 0.00793966 Cu2+ + 0.193398 L-Arginine + 0.00793966 S-Adenosyl-L-methionine + 0.00793966 NADP + 0.0282247 UTP + 0.00793966 Fe2+ + Protein biosynthesis + 0.216753 L-Serine + 0.00793966 Ubiquinone-8 + 0.267561 L-Alanine + 0.409331 Glycine + 0.00858713 Dianteisoheptadecanoylphosphatidylglycerol + 0.00858713 Anteisoheptadecanoylcardiolipin (B. subtilis) + 0.00858713 phosphatidylethanolamine dioctadecanoyl + 0.00793966 ACP + 0.00858713 Phosphatidylglycerol dioctadecanoyl + 0.00793966 2-Demethylmenaquinone 8 + 0.00793966 GSH + 0.00180606 glycerol teichoic acid (n=45), linked, D-ala substituted + 0.00793966 5-Methyltetrahydrofolate + 0.00793966 Putrescine + 0.00793966 Tetrahydrofolate + 0.0819482 L-Histidine + 0.007623 dGTP + 0.00858713 Diisoheptadecanoylphosphatidylglycerol + 0.00180606 Stearoyllipoteichoic acid (n=24), linked, D-alanine substituted + DNA replication + 0.323695 L-Lysine + 0.261005 L-Glutamate + 0.00180606 Anteisoheptadecanoyllipoteichoic acid (n=24), linked, unsubstituted + 0.00793966 Cl- + 0.0261242 CTP + 0.00180606 glycerol teichoic acid (n=45), linked, glucose substituted + 0.00858713 Isoheptadecanoylcardiolipin (B. subtilis) + RNA transcription + 0.148326 L-Asparagine + 0.00793966 Spermidine + 0.00180606 Stearoyllipoteichoic acid (n=24), linked, glucose substituted + 0.00858713 Diisoheptadecanoylphosphatidylethanolamine + 0.00793966 Siroheme + 0.00793966 Co2+ + 0.113498 L-Methionine + 0.00793966 FAD + 0.007623 dCTP + 41.257 H+ + 0.00180606 Stearoyllipoteichoic acid (n=24), linked, N-acetyl-D-glucosamine + 0.00793966 Mg + 0.00793966 fe3 + 0.0544956 L-Tryptophan + 0.00180606 tcam + 0.161028 L-Proline + 0.00793966 10-Formyltetrahydrofolate + 0.00858713 Dianteisoheptadecanoylphosphatidylethanolamine + 0.056954 L-Cysteine + 0.00858713 Stearoylcardiolipin (B. subtilis) + 0.00180606 Peptidoglycan polymer (n subunits) → 41.257 ADP + 45.354 H2O + 41.2491 Phosphate + 0.184905 PPi + 0.00793966 Cobinamide + 0.00793966 Dimethylbenzimidazole + 0.00793966 apo-ACP + 0.00722423 Peptidoglycan polymer (n-1 subunits) + Biomass in the cytosol_0. GramPositiveBiomass auto biomass, no gene assigned.
- Undecaprenyl-diphospho-N-acetylmuramoyl--N-acetylglucosamine-L-ala-D-glu-meso-2-6-diaminopimeloyl-D-ala-D-ala + Peptidoglycan polymer (n-1 subunits) ⇌ Bactoprenyl diphosphate + Peptidoglycan polymer (n subunits) in the cytosol_0. Peptidoglycan subunit synthesis, encoded by fig|699034.5.peg.4094 or fig|699034.5.peg.775 or fig|699034.5.peg.4095.
- Prenol-45n teichoic acid-glucose substituted + Peptidoglycan polymer (n-1 subunits) → Undecaprenylphosphate + H+ + glycerol teichoic acid (n=45), linked, glucose substituted in the cytosol_0. Teichoic acid (glucose substituted) export (EC 3.6.3.40), encoded by unknown gene.
- Prenol-45n teichoic acid-alanine substituted + Peptidoglycan polymer (n-1 subunits) → Undecaprenylphosphate + H+ + glycerol teichoic acid (n=45), linked, D-ala substituted in the cytosol_0. Teichoic acid (D-alanine substituted) export (EC 3.6.3.40), encoded by unknown gene.
- Peptidoglycan polymer (n-1 subunits) + Prenol-45n teichoic acid → glycerol teichoic acid (n=45), linked, unsubstituted + H+ + Undecaprenylphosphate in the cytosol_0. Teichoic acid (unsubstituted) export (EC 3.6.3.40), encoded by unknown gene.
- H2O + ala-L-Thr-L ⇌ L-Alanine + L-Threonine in the cytosol_0. methionyl aminopeptidase, encoded by (fig|699034.5.peg.107 or fig|699034.5.peg.1623) or (fig|699034.5.peg.1231 or fig|699034.5.peg.1230) or (fig|699034.5.peg.2490 or fig|699034.5.peg.2614 or fig|699034.5.peg.2338).
- H2O + Ala-Gln ⇌ L-Alanine + L-Glutamine in the cytosol_0. aminopeptidase (EC 3.4.13.18), encoded by (fig|699034.5.peg.107 or fig|699034.5.peg.1623) or (fig|699034.5.peg.1231 or fig|699034.5.peg.1230) or (fig|699034.5.peg.2338 or fig|699034.5.peg.2614 or fig|699034.5.peg.2490).
- H2O + ala-L-asp-L ⇌ L-Alanine + L-Aspartate in the cytosol_0. aminopeptidase (EC 3.4.13.18), encoded by (fig|699034.5.peg.107 or fig|699034.5.peg.1623) or (fig|699034.5.peg.1231 or fig|699034.5.peg.1230) or (fig|699034.5.peg.2338 or fig|699034.5.peg.2614 or fig|699034.5.peg.2490).
- H2O + Ala-His ⇌ L-Alanine + L-Histidine in the cytosol_0. aminopeptidase (EC 3.4.13.18), encoded by (fig|699034.5.peg.107 or fig|699034.5.peg.1623) or (fig|699034.5.peg.1230 or fig|699034.5.peg.1231) or (fig|699034.5.peg.2338 or fig|699034.5.peg.2614 or fig|699034.5.peg.2490).
- H2O + H+ + met-L-ala-L ⇌ L-Alanine + L-Methionine in the cytosol_0. methionyl aminopeptidase, encoded by (fig|699034.5.peg.107 or fig|699034.5.peg.1623) or (fig|699034.5.peg.1231 or fig|699034.5.peg.1230) or (fig|699034.5.peg.2338 or fig|699034.5.peg.2490 or fig|699034.5.peg.2614).
- H2O + Gly-Met ⇌ Glycine + L-Methionine in the cytosol_0. aminopeptidase (EC 3.4.13.18), encoded by (fig|699034.5.peg.107 or fig|699034.5.peg.1623) or (fig|699034.5.peg.1230 or fig|699034.5.peg.1231) or (fig|699034.5.peg.2338 or fig|699034.5.peg.2614 or fig|699034.5.peg.2490).
- H2O + Gly-Leu ⇌ Glycine + L-Leucine in the cytosol_0. Gly-Leu aminopeptidase (EC 3.4.11.2), encoded by (fig|699034.5.peg.107 or fig|699034.5.peg.1623) or (fig|699034.5.peg.1230 or fig|699034.5.peg.1231) or (fig|699034.5.peg.2338 or fig|699034.5.peg.2614 or fig|699034.5.peg.2490).
- H2O + Glycodeoxycholate ⇌ Glycine + Deoxycholate in the cytosol_0. Glycodeoxycholate amidohydrolase (EC 3.5.1.24), encoded by fig|699034.5.peg.123 or fig|699034.5.peg.2794 or fig|699034.5.peg.964 or fig|699034.5.peg.1586 or fig|699034.5.peg.778 or fig|699034.5.peg.2401 or fig|699034.5.peg.2187 or fig|699034.5.peg.2807 or fig|699034.5.peg.2799 or fig|699034.5.peg.962 or fig|699034.5.peg.2804 or fig|699034.5.peg.2769 or fig|699034.5.peg.963 or fig|699034.5.peg.975 or fig|699034.5.peg.3462 or fig|699034.5.peg.2797 or fig|699034.5.peg.1236 or fig|699034.5.peg.1891 or fig|699034.5.peg.3871 or fig|699034.5.peg.2792 or fig|699034.5.peg.3209 or fig|699034.5.peg.3766 or fig|699034.5.peg.2802 or fig|699034.5.peg.2803 or fig|699034.5.peg.2744 or fig|699034.5.peg.2191.
- H2O + gly-asn-L ⇌ Glycine + L-Asparagine in the cytosol_0. methionyl aminopeptidase, encoded by (fig|699034.5.peg.107 or fig|699034.5.peg.1623) or (fig|699034.5.peg.1231 or fig|699034.5.peg.1230) or (fig|699034.5.peg.2338 or fig|699034.5.peg.2614 or fig|699034.5.peg.2490).
- H2O + Taurodeoxycholate ⇌ Taurine + Deoxycholate in the cytosol_0. Taurodeoxycholate amidohydrolase (EC 3.5.1.24), encoded by fig|699034.5.peg.2191 or fig|699034.5.peg.2744 or fig|699034.5.peg.2803 or fig|699034.5.peg.2802 or fig|699034.5.peg.3766 or fig|699034.5.peg.3209 or fig|699034.5.peg.2792 or fig|699034.5.peg.3871 or fig|699034.5.peg.1236 or fig|699034.5.peg.1891 or fig|699034.5.peg.2797 or fig|699034.5.peg.975 or fig|699034.5.peg.3462 or fig|699034.5.peg.963 or fig|699034.5.peg.2769 or fig|699034.5.peg.2804 or fig|699034.5.peg.962 or fig|699034.5.peg.2799 or fig|699034.5.peg.2187 or fig|699034.5.peg.2401 or fig|699034.5.peg.2807 or fig|699034.5.peg.778 or fig|699034.5.peg.1586 or fig|699034.5.peg.964 or fig|699034.5.peg.2794 or fig|699034.5.peg.123.
- H2O + 2 NAD + L-Histidinol ⇌ 2 NADH + 3 H+ + L-Histidine in the cytosol_0. L-Histidinol:NAD+ oxidoreductase (EC 1.1.1.23), encoded by fig|699034.5.peg.1607.
- ATP + L-Tyrosine + L-Cysteine + 1-deoxy-D-xylulose5-phosphate → H2O + CO2 + PPi + AMP + L-Alanine + 2 H+ + 4-Methyl-5--2-phosphoethyl-thiazole + 4-Hydroxy-benzylalcohol in the cytosol_0. thiazole phosphate synthesis, encoded by unknown genes and (fig|699034.5.peg.1208 or fig|699034.5.peg.2996 or fig|699034.5.peg.3728) and unknown gene and (fig|699034.5.peg.1735 or fig|699034.5.peg.1736).
- ATP + CoA + fa6 → PPi + AMP + fa6coa in the cytosol_0. FACOAL160(ISO) (EC 6.2.1.3), encoded by fig|699034.5.peg.2932.
- CoA + 2 H+ + 14-methyl-pentadecanoyl-ACP ⇌ fa6coa + ACP in the cytosol_0. 14-methyl-pentadecanoyl-ACP:[acyl-carrier-protein] transferase (EC 2.3.1.0), encoded by fig|699034.5.peg.1095.
- CoA + Myristoyl-ACP ⇌ Myristoyl-CoA + ACP in the cytosol_0. Acyl carrier protein acetyltransferase, encoded by fig|699034.5.peg.1095.
- CoA + H+ + Octodecanoyl-ACP ⇌ strcoa + ACP in the cytosol_0. stearyl-ACP:[acyl-carrier-protein] transferase (EC 2.3.1.3), encoded by fig|699034.5.peg.1095.
- CoA + 2 H+ + 13-methyl-tetra-decanoyl-ACP ⇌ fa3coa + ACP in the cytosol_0. 13-methyl-tetra-decanoyl-ACP:[acyl-carrier-protein] transferase (EC 2.3.1.0), encoded by fig|699034.5.peg.1095.
- 2-Methylbutyryl-CoA + ACP ⇌ CoA + H+ + 2-methylbutyryl-ACP in the cytosol_0. 2-methylbutanoyl-CoA:[acyl-carrier-protein] transferase (EC 2.3.1.0), encoded by fig|699034.5.peg.1095.
- Malonyl-acyl-carrierprotein- + 2-methylbutyryl-ACP → CO2 + ACP + 4-methyl-3-oxo-hexanoyl-ACP in the cytosol_0. 4-methyl-3-oxo-hexanoyl-ACP:malonyl-[acyl-carrier-protein] C-acyltransferase (decarboxylating) (EC 2.3.1.0), encoded by fig|699034.5.peg.1098 and fig|699034.5.peg.1093.
- Isobutyryl-CoA + ACP ⇌ CoA + H+ + isobutyryl-ACP in the cytosol_0. 2-methylpropionyl-CoA:[acyl-carrier-protein] transferase (EC 2.3.1.0), encoded by fig|699034.5.peg.1095.
- Malonyl-acyl-carrierprotein- + isobutyryl-ACP → CO2 + ACP + 4-methyl-3-oxo-pentanoyl-ACP in the cytosol_0. 2-methylpropionyl-ACP:malonyl-[acyl-carrier-protein] C-acyltransferase (decarboxylating) (EC 2.3.1.0), encoded by fig|699034.5.peg.1098 and fig|699034.5.peg.1093.
- CoA + 2 H+ + 14-methyl-hexa-decanoyl-ACP ⇌ fa12coa + ACP in the cytosol_0. 14-methyl-hexa-decanoyl-ACP:[acyl-carrier-protein] transferase (EC 2.3.1.0), encoded by fig|699034.5.peg.1095.
- Glycerol-3-phosphate + fa12coa → CoA + 1-anteisoheptadecanoyl-sn-glycerol 3-phosphate in the cytosol_0. anteisoheptadecanoyl-glycerol-3-phosphate O-acyltransferase (EC 2.3.1.15), encoded by unknown gene.
- 1-anteisoheptadecanoyl-sn-glycerol 3-phosphate + fa12coa → CoA + 1,2-dianteisoheptadecanoyl-sn-glycerol 3-phosphate + H+ in the cytosol_0. anteisoheptadecanoyl-1-acylglycerol-3-phosphate O-acyltransferase (EC 2.3.1.51), encoded by unknown gene.
- ATP + 1,2-Dianteisoheptadecanoyl-sn-glycerol ⇌ ADP + 1,2-dianteisoheptadecanoyl-sn-glycerol 3-phosphate in the cytosol_0. anteisoheptadecanoyl-Diacylglycerol kinase (EC 2.7.1.107), encoded by fig|699034.5.peg.2442.
- CTP + 1,2-dianteisoheptadecanoyl-sn-glycerol 3-phosphate ⇌ PPi + H+ + CDP-1,2-dianteisoheptadecanoylglycerol in the cytosol_0. anteisoheptadecanoyl-phosphatidate cytidylyltransferase (EC 2.7.7.41), encoded by fig|699034.5.peg.2136.
- Glycerol-3-phosphate + CDP-1,2-dianteisoheptadecanoylglycerol ⇌ CMP + Dianteisoheptadecanoylphosphatidylglycerophosphate in the cytosol_0. anteisoheptadecanoyl-CDPdiacylglycerol:sn-glycerol-3-phosphate 3-phosphatidyltransferase (EC 2.7.8.5), encoded by fig|699034.5.peg.1259.
- Dianteisoheptadecanoylphosphatidylglycerophosphate + H2O → Dianteisoheptadecanoylphosphatidylglycerol + H+ + Phosphate in the cytosol_0. anteisoheptadecanoyl-Phosphatidylglycerophosphate phosphohydrolase (EC 3.1.3.27), encoded by unknown gene.
- 2 Dianteisoheptadecanoylphosphatidylglycerol → Glycerol + Anteisoheptadecanoylcardiolipin (B. subtilis) in the cytosol_0. anteisoheptadecanoyl-cardiolipin synthase, encoded by unknown gene.
- H2O + Glycerophosphoglycerol ⇌ H+ + Glycerol-3-phosphate + Glycerol in the cytosol_0. Glycerophosphodiester phosphodiesterase (Glycerophosphoglycerol) (EC 3.1.4.46), encoded by fig|699034.5.peg.1696 or fig|699034.5.peg.1339.
- Glycerol-3-phosphate + CDP-1,2-diisopentadecanoylglycerol ⇌ CMP + Diisopentadecanoylphosphatidylglycerophosphate in the cytosol_0. isopentadecanoyl-CDPdiacylglycerol:sn-glycerol-3-phosphate 3-phosphatidyltransferase (EC 2.7.8.5), encoded by fig|699034.5.peg.1259.
- H2O + 2-dodecanoyl-sn-glycerol 3-phosphate ⇌ 2 H+ + Glycerol-3-phosphate + ddca in the cytosol_0. Lysophospholipase L2 (2-acylglycerophosphotidate, n-C12:0) (EC 3.1.1.5), encoded by (fig|699034.5.peg.1597 or fig|699034.5.peg.560) or fig|699034.5.peg.1593.
- H2O + 1-dodecanoyl-sn-glycerol 3-phosphate ⇌ H+ + Glycerol-3-phosphate + ddca in the cytosol_0. Lysophospholipase L1 (2-acylglycerophosphotidate, n-C12:0) (periplasm) (EC 3.1.1.5), encoded by (fig|699034.5.peg.560 or fig|699034.5.peg.1597) or fig|699034.5.peg.1593.
- H2O + 2-octadec-11-enoyl-sn-glycerol 3-phosphate ⇌ 2 H+ + Glycerol-3-phosphate + octadecenoate in the cytosol_0. Lysophospholipase L2 (2-acylglycerophosphotidate, n-C18:1) (EC 3.1.1.5), encoded by (fig|699034.5.peg.560 or fig|699034.5.peg.1597) or fig|699034.5.peg.1593.
- H2O + 1-octadec-11-enoyl-sn-glycerol 3-phosphate ⇌ 2 H+ + Glycerol-3-phosphate + octadecenoate in the cytosol_0. Lysophospholipase L1 (2-acylglycerophosphotidate, n-C18:1) (periplasm) (EC 3.1.1.5), encoded by (fig|699034.5.peg.1597 or fig|699034.5.peg.560) or fig|699034.5.peg.1593.
- Glycerol-3-phosphate + CDP-1,2-dianteisopentadecanoylglycerol ⇌ CMP + Dianteisopentadecanoylphosphatidylglycerophosphate in the cytosol_0. anteisopentadecanoyl-CDPdiacylglycerol:sn-glycerol-3-phosphate 3-phosphatidyltransferase (EC 2.7.8.5), encoded by fig|699034.5.peg.1259.
- H2O + 1-hexadecanoyl-sn-glycerol 3-phosphate ⇌ 2 H+ + Glycerol-3-phosphate + Palmitate in the cytosol_0. Lysophospholipase L1 (2-acylglycerophosphotidate, n-C16:0) (periplasm) (EC 3.1.1.5), encoded by (fig|699034.5.peg.560 or fig|699034.5.peg.1597) or fig|699034.5.peg.1593.
- Glycerol-3-phosphate + CDP-1,2-dihexadecanoylglycerol ⇌ CMP + Phosphatidylglycerophosphate dihexadecanoyl in the cytosol_0. Phosphatidylglycerol synthase (n-C16:0) (EC 2.7.8.5), encoded by fig|699034.5.peg.1259.
- Glycerol-3-phosphate + CDP-1,2-dioctadec-11-enoylglycerol ⇌ CMP + Phosphatidylglycerophosphate dioctadec-11-enoyl in the cytosol_0. Phosphatidylglycerol synthase (n-C18:1) (EC 2.7.8.5), encoded by fig|699034.5.peg.1259.
- H2O + 2-octadecanoyl-sn-glycerol 3-phosphate ⇌ 2 H+ + Glycerol-3-phosphate + ocdca in the cytosol_0. Lysophospholipase L2 (2-acylglycerophosphotidate, n-C18:0) (EC 3.1.1.5), encoded by (fig|699034.5.peg.1597 or fig|699034.5.peg.560) or fig|699034.5.peg.1593.
- H2O + 1-octadecanoyl-sn-glycerol 3-phosphate ⇌ H+ + Glycerol-3-phosphate + ocdca in the cytosol_0. Lysophospholipase L1 (2-acylglycerophosphotidate, n-C18:0) (periplasm) (EC 3.1.1.5), encoded by (fig|699034.5.peg.1597 or fig|699034.5.peg.560) or fig|699034.5.peg.1593.
- Glycerol-3-phosphate + CDP-1,2-diisohexadecanoylglycerol ⇌ CMP + Diisohexadecanoylphosphatidylglycerophosphate in the cytosol_0. isohexadecanoyl-CDPdiacylglycerol:sn-glycerol-3-phosphate 3-phosphatidyltransferase (EC 2.7.8.5), encoded by fig|699034.5.peg.1259.
- H2O + 2-hexadec-9-enoyl-sn-glycerol 3-phosphate ⇌ 2 H+ + Glycerol-3-phosphate + hexadecenoate in the cytosol_0. Lysophospholipase L2 (2-acylglycerophosphotidate, n-C16:1) (EC 3.1.1.5), encoded by (fig|699034.5.peg.560 or fig|699034.5.peg.1597) or fig|699034.5.peg.1593.
- Glycerol-3-phosphate + CDP-1,2-dioctadecanoylglycerol ⇌ CMP + Phosphatidylglycerophosphate dioctadecanoyl in the cytosol_0. Phosphatidylglycerol synthase (n-C18:0) (EC 2.7.8.5), encoded by fig|699034.5.peg.1259.
- H2O + 2-hexadecanoyl-sn-glycerol 3-phosphate ⇌ 2 H+ + Glycerol-3-phosphate + Palmitate in the cytosol_0. Lysophospholipase L2 (2-acylglycerophosphotidate, n-C16:0) (EC 3.1.1.5), encoded by (fig|699034.5.peg.1597 or fig|699034.5.peg.560) or fig|699034.5.peg.1593.
- Glycerol-3-phosphate + CDP-1,2-ditetradec-7-enoylglycerol ⇌ CMP + Phosphatidylglycerophosphate ditetradec-7-enoyl in the cytosol_0. Phosphatidylglycerol synthase (n-C14:1) (EC 2.7.8.5), encoded by fig|699034.5.peg.1259.
- H2O + 2-tetradecanoyl-sn-glycerol 3-phosphate ⇌ 2 H+ + Glycerol-3-phosphate + Myristic acid in the cytosol_0. Lysophospholipase L2 (2-acylglycerophosphotidate, n-C14:0) (EC 3.1.1.5), encoded by (fig|699034.5.peg.560 or fig|699034.5.peg.1597) or fig|699034.5.peg.1593.
- Glycerol-3-phosphate + CDP-1,2-ditetradecanoylglycerol ⇌ CMP + Phosphatidylglycerophosphate ditetradecanoyl in the cytosol_0. Phosphatidylglycerol synthase (n-C14:0) (EC 2.7.8.5), encoded by fig|699034.5.peg.1259.
- Glycerol-3-phosphate + CDP-1,2-diisoheptadecanoylglycerol ⇌ CMP + Diisoheptadecanoylphosphatidylglycerophosphate in the cytosol_0. isoheptadecanoyl-CDPdiacylglycerol:sn-glycerol-3-phosphate 3-phosphatidyltransferase (EC 2.7.8.5), encoded by fig|699034.5.peg.1259.
- H2O + Diisoheptadecanoylphosphatidylglycerophosphate → Diisoheptadecanoylphosphatidylglycerol + H+ + Phosphate in the cytosol_0. isoheptadecanoyl-Phosphatidylglycerophosphate phosphohydrolase (EC 3.1.3.27), encoded by unknown gene.
- 2 Diisoheptadecanoylphosphatidylglycerol → Glycerol + Isoheptadecanoylcardiolipin (B. subtilis) in the cytosol_0. isoheptadecanoyl-cardiolipin synthase, encoded by unknown gene.
- H2O + 1-hexadec-9-enoyl-sn-glycerol 3-phosphate ⇌ 2 H+ + Glycerol-3-phosphate + hexadecenoate in the cytosol_0. Lysophospholipase L1 (2-acylglycerophosphotidate, n-C16:1) (periplasm) (EC 3.1.1.5), encoded by (fig|699034.5.peg.560 or fig|699034.5.peg.1597) or fig|699034.5.peg.1593.
- Glycerol-3-phosphate + CDP-1,2-diisotetradecanoylglycerol ⇌ CMP + Diisotetradecanoylphosphatidylglycerophosphate in the cytosol_0. isotetradecanoyl-CDPdiacylglycerol:sn-glycerol-3-phosphate 3-phosphatidyltransferase (EC 2.7.8.5), encoded by fig|699034.5.peg.1259.
- H2O + 1-tetradecanoyl-sn-glycerol 3-phosphate ⇌ H+ + Glycerol-3-phosphate + Myristic acid in the cytosol_0. Lysophospholipase L1 (2-acylglycerophosphotidate, n-C14:0) (periplasm) (EC 3.1.1.5), encoded by (fig|699034.5.peg.560 or fig|699034.5.peg.1597) or fig|699034.5.peg.1593.
- Glycerol-3-phosphate + CDP-1,2-didodecanoylglycerol ⇌ CMP + Phosphatidylglycerophosphate didodecanoyl in the cytosol_0. Phosphatidylglycerol synthase (n-C12:0) (EC 2.7.8.5), encoded by fig|699034.5.peg.1259.
- Glycerol-3-phosphate + CDP-1,2-dihexadec-9-enoylglycerol ⇌ CMP + Phosphatidylglycerophosphate dihexadec-9-enoyl in the cytosol_0. Phosphatidylglycerol synthase (n-C16:1) (EC 2.7.8.5), encoded by fig|699034.5.peg.1259.
- Glycerol-3-phosphate + fa11coa → 1-isoheptadecanoyl-sn-glycerol 3-phosphate + CoA in the cytosol_0. isoheptadecanoyl-glycerol-3-phosphate O-acyltransferase (EC 2.3.1.15), encoded by unknown gene.
- fa11coa + 1-isoheptadecanoyl-sn-glycerol 3-phosphate → CoA + 1,2-diisoheptadecanoyl-sn-glycerol 3-phosphate + H+ in the cytosol_0. isoheptadecanoyl-1-acylglycerol-3-phosphate O-acyltransferase (EC 2.3.1.51), encoded by unknown gene.
- ATP + 1,2-Diisoheptadecanoyl-sn-glycerol ⇌ ADP + 1,2-diisoheptadecanoyl-sn-glycerol 3-phosphate in the cytosol_0. isoheptadecanoyl-Diacylglycerol kinase (EC 2.7.1.107), encoded by fig|699034.5.peg.2442.
- CTP + 1,2-diisoheptadecanoyl-sn-glycerol 3-phosphate ⇌ PPi + H+ + CDP-1,2-diisoheptadecanoylglycerol in the cytosol_0. isoheptadecanoyl-phosphatidate cytidylyltransferase (EC 2.7.7.41), encoded by fig|699034.5.peg.2136.
- CDP-1,2-diisoheptadecanoylglycerol + L-Serine → Diisoheptadecanoylphosphatidylserine + CMP + 2 H+ in the cytosol_0. isoheptadecanoyl-CDPdiacylglycerol-serine O-phosphatidyltransferase (EC 2.7.8.8), encoded by unknown gene.
- Diisoheptadecanoylphosphatidylserine + 2 H+ → CO2 + Diisoheptadecanoylphosphatidylethanolamine in the cytosol_0. isoheptadecanoyl-phosphatidylserine decarboxylase (EC 4.1.1.65), encoded by unknown gene.
- H2O + 2-Acyl-sn-glycero-3-phosphoethanolamine tetradecanoyl ⇌ H+ + Glycerophosphoethanolamine + Myristic acid in the cytosol_0. Lysophospholipase L2 (2-acylglycerophosphoethanolamine, n-C14:0) (EC 3.1.1.5), encoded by (fig|699034.5.peg.1597 or fig|699034.5.peg.560) or fig|699034.5.peg.1593.
- H2O + 1-Acyl-sn-glycero-3-phosphoethanolamine hexadec-9-enoyl ⇌ H+ + Glycerophosphoethanolamine + hexadecenoate in the cytosol_0. Lysophospholipase L1 (2-acylglycerophosphoethanolamine, n-C16:1) (periplasm) (EC 3.1.1.5), encoded by (fig|699034.5.peg.1597 or fig|699034.5.peg.560) or fig|699034.5.peg.1593.
- H2O + 2-Acyl-sn-glycero-3-phosphoethanolamine dodecanoyl ⇌ H+ + Glycerophosphoethanolamine + ddca in the cytosol_0. Lysophospholipase L2 (2-acylglycerophosphoethanolamine, n-C12:0) (EC 3.1.1.5), encoded by (fig|699034.5.peg.560 or fig|699034.5.peg.1597) or fig|699034.5.peg.1593.
- H2O + L-2-Lysophosphatidylethanolamine ⇌ H+ + Glycerophosphoethanolamine + octadecenoate in the cytosol_0. Lysophospholipase L1 (2-acylglycerophosphoethanolamine, n-C18:1) (periplasm) (EC 3.1.1.5), encoded by (fig|699034.5.peg.560 or fig|699034.5.peg.1597) or fig|699034.5.peg.1593.
- H2O + 2-Acyl-sn-glycero-3-phosphoethanolamine (n-C16:0) ⇌ H+ + Palmitate + Glycerophosphoethanolamine in the cytosol_0. Lysophospholipase L2 (2-acylglycerophosphoethanolamine, n-C16:0) (EC 3.1.1.5), encoded by (fig|699034.5.peg.1597 or fig|699034.5.peg.560) or fig|699034.5.peg.1593.
- H2O + 1-Acyl-sn-glycero-3-phosphoglycerol hexadecanoyl ⇌ H+ + Palmitate + Glycerophosphoglycerol in the cytosol_0. Lysophospholipase L1 (2-acylglycerophosphoglycerol, n-C16:0) (periplasm) (EC 3.1.1.5), encoded by (fig|699034.5.peg.560 or fig|699034.5.peg.1597) or fig|699034.5.peg.1593.
- H2O + 2-Acyl-sn-glycero-3-phosphoglycerol hexadecanoyl ⇌ H+ + Palmitate + Glycerophosphoglycerol in the cytosol_0. Lysophospholipase L2 (2-acylglycerophosphoglycerol, n-C16:0) (EC 3.1.1.5), encoded by (fig|699034.5.peg.1597 or fig|699034.5.peg.560) or fig|699034.5.peg.1593.
- H2O + 1-Acyl-sn-glycero-3-phosphoethanolamine hexadecanoyl ⇌ H+ + Palmitate + Glycerophosphoethanolamine in the cytosol_0. Lysophospholipase L1 (2-acylglycerophosphoethanolamine, n-C16:0) (periplasm) (EC 3.1.1.5), encoded by (fig|699034.5.peg.560 or fig|699034.5.peg.1597) or fig|699034.5.peg.1593.
- H2O + 2-Acyl-sn-glycero-3-phosphoethanolamine octadec-11-enoyl ⇌ H+ + Glycerophosphoethanolamine + octadecenoate in the cytosol_0. Lysophospholipase L2 (2-acylglycerophosphoethanolamine, n-C18:1) (EC 3.1.1.5), encoded by (fig|699034.5.peg.1597 or fig|699034.5.peg.560) or fig|699034.5.peg.1593.
- H2O + 2-Acyl-sn-glycero-3-phosphoethanolamine (n-C18:0) ⇌ H+ + Glycerophosphoethanolamine + ocdca in the cytosol_0. Lysophospholipase L2 (2-acylglycerophosphoethanolamine, n-C18:0) (EC 3.1.1.5), encoded by (fig|699034.5.peg.560 or fig|699034.5.peg.1597) or fig|699034.5.peg.1593.
- H2O + 1-Acyl-sn-glycero-3-phosphoethanolamine tetradecanoyl ⇌ H+ + Glycerophosphoethanolamine + Myristic acid in the cytosol_0. Lysophospholipase L1 (2-acylglycerophosphoethanolamine, n-C14:0) (periplasm) (EC 3.1.1.5), encoded by (fig|699034.5.peg.1597 or fig|699034.5.peg.560) or fig|699034.5.peg.1593.